Latilactobacillus_sakei_ELA214065__testmultiplegenomes_RAST_fbamodel_SEED_model (TheMEMOLab/SalmonMicrobialGenomeAtlas_SMGA): Pyruvate metabolism
Organism: Latilactobacillus sakei
6 reactions and 9 genes.
The model file names no subsystems; reactions are grouped by the subsystem or pathway that their identifiers have in BiGG, VMH, KEGG or MetaCyc, so a group may be only a fragment of its pathway.

1. oxaloacetate carboxy lyase pyruvate forming (rxn00162_c0), EC 1.1.1.38, 1.1.1.40, 4.1.1.112
   Oxaloacetate + H+ => CO2 + Pyruvate  (cytosol_0)
   Genes: Latilactobacillus_sakei_ELA214065__testmultiplegenomes.RAST.CDS.1231 or Latilactobacillus_sakei_ELA214065__testmultiplegenomes.RAST.CDS.1238 or Latilactobacillus_sakei_ELA214065__testmultiplegenomes.RAST.CDS.1239

2. ATP pyruvate phosphate phosphotransferase (rxn00151_c0), EC 2.7.9.1
   ATP + Phosphate + Pyruvate => PPi + AMP + Phosphoenolpyruvate + 2 H+  (cytosol_0)
   Genes: Latilactobacillus_sakei_ELA214065__testmultiplegenomes.RAST.CDS.1155

3. Acetyl-CoA:formate C-acetyltransferase (rxn00157_c0), EC 2.3.1.54
   CoA + Pyruvate => Acetyl-CoA + Formate  (cytosol_0)
   Genes: Latilactobacillus_sakei_ELA214065__testmultiplegenomes.RAST.CDS.72

4. Pyruvate:oxygen 2-oxidoreductase (phosphorylating) (rxn00152_c0), EC 1.2.3.3
   O2 + Phosphate + Pyruvate + H+ => CO2 + H2O2 + Acetylphosphate  (cytosol_0)
   Genes: Latilactobacillus_sakei_ELA214065__testmultiplegenomes.RAST.CDS.871 or Latilactobacillus_sakei_ELA214065__testmultiplegenomes.RAST.CDS.1200

5. Acetyl phosphate phosphohydrolase (rxn00227_c0), EC 3.6.1.7
   H2O + Acetylphosphate => Phosphate + Acetate + H+  (cytosol_0)
   Genes: Latilactobacillus_sakei_ELA214065__testmultiplegenomes.RAST.CDS.1387

6. S malate NAD plus oxidoreductase decarboxylating (rxn00159_c0), EC 1.1.1.38, 1.1.1.39
   NAD + L-Malate => NADH + CO2 + Pyruvate  (cytosol_0)
   Genes: Latilactobacillus_sakei_ELA214065__testmultiplegenomes.RAST.CDS.934